# Cardiolipin Biosynthesis CL(22:5(7Z,10Z,13Z,16Z,19Z)/16:0/16:0/20:3(11Z,14Z,17Z)) (SMP0234022)

Organism: Homo sapiens
Category: Metabolite Pathway / Metabolic

## Reactions among these elements
1. Cytidine triphosphate + PA(22:5(7Z,10Z,13Z,16Z,19Z)/16:0) => Pyrophosphate + CDP-DG(22:5(7Z,10Z,13Z,16Z,19Z)/16:0); enzyme: Phosphatidate cytidylyltransferase 2 (CDS2)
2. Dihydroxyacetone phosphate + NADH => Glycerol 3-phosphate + NAD; enzyme: Glycerol-3-phosphate dehydrogenase [NAD(+)], cytoplasmic (GPD1)
3. CDP-DG(22:5(7Z,10Z,13Z,16Z,19Z)/16:0) + Glycerol 3-phosphate => PGP(22:5(7Z,10Z,13Z,16Z,19Z)/16:0) + Cytidine monophosphate; enzyme: CDP-diacylglycerol--glycerol-3-phosphate 3-phosphatidyltransferase, mitochondrial (PGS1)
4. Clupanodonoyl-CoA + Glycerol 3-phosphate => Coenzyme A + LysoPA(22:5(7Z,10Z,13Z,16Z,19Z)/0:0); enzyme: Glycerol-3-phosphate acyltransferase (GPAM)

## Proteins
Glycerol-3-phosphate dehydrogenase [NAD(+)], cytoplasmic (GPD1, P21695); 1-Acyl-sn-glycerol-3-phosphate acyltransferase epsilon (AGPAT5, Q9NUQ2); Phosphatidate cytidylyltransferase 2 (CDS2, O95674); CDP-diacylglycerol--glycerol-3-phosphate 3-phosphatidyltransferase, mitochondrial (PGS1, Q32NB8); Phosphatidylglycerophosphatase and protein-tyrosine phosphatase 1 (PTPMT1, Q8WUK0); Cardiolipin synthase (CRLS1, Q9UJA2); Glycerol-3-phosphate acyltransferase

## Genes in the diagram
GPAM

## Metabolites
CDP-DG(22:5(7Z,10Z,13Z,16Z,19Z)/16:0); Clupanodonoyl-CoA; Coenzyme A; Cytidine monophosphate; Cytidine triphosphate; Dihydroxyacetone phosphate; Glycerol 3-phosphate; Hydrogen Ion; LysoPA(22:5(7Z,10Z,13Z,16Z,19Z)/0:0); NAD; NADH; PA(22:5(7Z,10Z,13Z,16Z,19Z)/16:0); PG(16:0/16:0); PGP(22:5(7Z,10Z,13Z,16Z,19Z)/16:0); Phosphate; Pyrophosphate; Water

## Description
Cardiolipin (CL) is an important component of the inner mitochondrial membrane where it constitutes about 20% of the total lipid composition. It is essential for the optimal function of numerous enzymes that are involved in mitochondrial energy metabolism (Wikipedia). Cardiolipin biosynthesis occurs mainly in the mitochondria, but there also exists an alternative synthesis route for CDP-diacylglycerol that takes place in the endoplasmic reticulum. This second route may supplement this pathway. All membrane-localized enzymes are coloured dark green in the image. First, dihydroxyacetone phosphate (or glycerone phosphate) from glycolysis is used by the cytosolic enzyme glycerol-3-phosphate dehydrogenase [NAD(+)] to synthesize sn-glycerol 3-phosphate. Second, the mitochondrial outer membrane enzyme glycerol-3-phosphate acyltransferase esterifies an acyl-group to the sn-1 position of sn-glycerol 3-phosphate to form 1-acyl-sn-glycerol 3-phosphate (lysophosphatidic acid or LPA). Third, the enzyme 1-acyl-sn-glycerol-3-phosphate acyltransferase converts LPA into phosphatidic acid (PA or 1,2-diacyl-sn-glycerol 3-phosphate) by esterifying an acyl-group to the sn-2 position of the glycerol backbone. PA is then transferred to the inner mitochondrial membrane to continue cardiolipin synthesis. Fourth, magnesium-dependent phosphatidate cytidylyltransferase catalyzes the conversion of PA into CDP-diacylglycerol. Fifth, CDP-diacylglycerol--glycerol-3-phosphate 3-phosphatidyltransferase synthesizes phosphatidylglycerophosphate (PGP). Sixth, phosphatidylglycerophosphatase and protein-tyrosine phosphatase dephosphorylates PGP to form phosphatidylglycerol (PG). Last, cardiolipin synthase catalyzes the synthesis of cardiolipin by transferring a phosphatidyl group from a second CDP-diacylglycerol to PG. It requires a divalent metal cation cofactor.

## References
PMID 16678169, PMID 21173190, PMID 22409430, PMID 18238778, PMID 16460752, PMID 24549054, PMID 7772607, PMID 14702039, PMID 17974005